One subsystem of TBepimetabat3207Balanced (celawson87/reverseEcology), a genome-scale metabolic model of an organism or community that the file does not name: 3 reactions and 1 gene.

- ATP + NH3 + Undecaprenyl-diphospho-N-acetylmuramoyl--N-acetylglucosamine-L-ala-D-glu-meso-2-6-diaminopimeloyl-D-ala-D-ala -> ADP + H+ + Phosphate + Undecaprenyl-diphospho-N-acetylmuramoyl-(N-acetylglucosamine)-L-alanyl-D-glutaminyl-meso-2,6-diaminopimeloyl-D-alanyl-D-alanine in the cytoplasm. Undecaprenyl-diphospho-N-acetylmuramoyl-(N-acetylglucosamine)- (EC 6.3.1.2), encoded by kb|g.236056.CDS.842.
- ATP + NH3 + Undecaprenyl-diphospho-N-acetylmuramoyl-(N-acetylglucosamine)-L-alanyl-gamma-D-glutamyl-L-lysyl-D-alanyl-D-alanine -> ADP + H+ + Phosphate + Undecaprenyl-diphospho-N-acetylmuramoyl-(N-acetylglucosamine)-L-alanyl-D-isoglutaminyl-L-lysyl-D-alanyl-D-alanine in the cytoplasm. Undecaprenyl-diphospho-N-acetylmuramoyl-(N-acetylglucosamine)- (EC 6.3.1.2), encoded by kb|g.236056.CDS.842.
- ATP + NH3 + Undecaprenyl-diphospho-N-acetylmuramoyl-(N-acetylglucosamine)-L-alanyl-D-glutamyl-L-lysyl-D-alanyl-D-alanine -> ADP + H+ + Phosphate + Undecaprenyl-diphospho-N-acetylmuramoyl-(N-acetylglucosamine)-L-alanyl-D-glutaminyl-L-lysyl-D-alanyl-D-alanine in the cytoplasm. Undecaprenyl-diphospho-N-acetylmuramoyl-(N-acetylglucosamine)- (EC 6.3.1.2), encoded by kb|g.236056.CDS.842.

Subsystem: Peptidoglycan Biosynthesis|Photorespiration (oxidative C2 cycle)|Glutamine synthetases|Peptidoglycan Biosynthesis 2|Glutamine, Glutamate, Aspartate and Asparagine Biosynthesis|Ammonia assimilation